Lreu_draft_3_refined_3 (Lactobacillus_reuteri_MM41A_GEM): Valine, leucine, and isoleucine metabolism
Organism: Limosilactobacillus reuteri
4 reactions and 9 genes.
The model file names no subsystems; reactions are grouped by the subsystem or pathway that their identifiers have in BiGG, VMH, KEGG or MetaCyc, so a group may be only a fragment of its pathway.

1. 2-aceto-2-hydroxybutanoate synthase, EC 2.2.1.6
   2-Oxobutanoate + H+ + Pyruvate -> (S)-2-Aceto-2-hydroxybutanoate + CO2  (cytosol)
   Genes: (b3670_missing and MBLCLPDI_00138) or (b0077_missing and b0078_missing)

2. Ketol-acid reductoisomerase (2-Acetolactate), EC 1.1.1.86
   (S)-2-Aceto-2-hydroxybutanoate + H+ + NADPH <-> (R)-2,3-Dihydroxy-3-methylpentanoate + NADP+  (cytosol)
   Genes: LLMG_RS06475

3. Dihydroxy-acid dehydratase (2,3-dihydroxy-3-methylpentanoate), EC 4.2.1.9
   (R)-2,3-Dihydroxy-3-methylpentanoate -> (S)-3-Methyl-2-oxopentanoate + H2O  (cytosol)
   Genes: LLMG_RS06490

4. Acetolactate synthase, EC 2.2.1.6
   H+ + 2 Pyruvate -> (S)-2-Acetolactate + CO2  (cytosol)
   Genes: (LLMG_RS06470_missing or LLMG_RS06480_missing or LLMG_RS06485_missing or MBLCLPDI_00138) or ((b0077_missing and b0078_missing) or (b3670_missing and MBLCLPDI_00138))